Fructoselysine and Psicoselysine Degradation (SMP0645775)

Organism: Bacteroides sp. 3_2_5
Category: Metabolite Pathway / Metabolic
Propagated by homology from SMP0002063

Summary:
Fructosamines are compounds that result from glycation reactions between a sugar and a primary amine, followed by isomerization via the Amadori rearrangement. In fructoselysine degradation, fructoselysine firstly converts to 1-[(5-Amino-5-carboxypentyl)amino]-1-deoxyfructose by protein frlC, and then 1-[(5-Amino-5-carboxypentyl)amino]-1-deoxyfructose is transformed to fructoselysine-6-phosphate by fructoselysine kinase which is powered by ATP. Fructoselysine-6-phosphate finally degrades to β-D-Glucose 6-phosphate and L-lysine by fructoselysine 6-phosphate deglycase.